AGORA2 Salmonella enterica subsp enterica serovar Newport str CVM 19567: Fatty acid synthesis
Organism: Salmonella enterica subsp enterica serovar Newport str CVM 19567
131 reactions and 11 genes.

1. 2-methylpropionyl-ACPmalonyl-[acyl-carrier-protein] C-acyltransferase (decarboxylating) (3OAS2M3), EC 2.3.1.41
   2-methylpropionyl-ACP,isobutyryl-ACP + H+ + Malonyl-[acyl-carrier protein] -> 4-methyl-3-oxo-pentanoyl-ACP + acyl carrier protein + CO2  (cytosol)
   Genes: SEEN567_RS35270 and SEEN567_RS35250

2. 4-methyl-3-oxo-pentanoyl-ACPNADP+ oxidoreductase (3OAR4M5), EC 1.1.1.100
   4-methyl-3-oxo-pentanoyl-ACP + H+ + NADPH <-> 4-methyl-3-hydroxy-pentanoyl-ACP + NADP+  (cytosol)
   Genes: SEEN567_RS35260

3. 3-methylbutanoyl-ACPmalonyl-[acyl-carrier-protein] C-acyltransferase (decarboxylating) (3OAS3M4), EC 2.3.1.41
   3-methylbutanoyl-ACP,isovaleryl-ACP + H+ + Malonyl-[acyl-carrier protein] -> 5-methyl-3-oxo-hexanoyl-ACP + acyl carrier protein + CO2  (cytosol)
   Genes: SEEN567_RS35250 and SEEN567_RS35270

4. 5-methyl-3-oxo-hexanoyl-ACPNADP+ oxidoreductase (3OAR5M6), EC 1.1.1.100
   5-methyl-3-oxo-hexanoyl-ACP + H+ + NADPH <-> 5-methyl-3-hydroxy-hexanoyl-ACP + NADP+  (cytosol)
   Genes: SEEN567_RS35260

5. 5-methyl-3-hydroxy-hexanoyl-ACP hydro-lyase (3HAD5M6), EC 4.2.1.59
   5-methyl-3-hydroxy-hexanoyl-ACP -> 5-methyl-trans-hex-2-enoyl-ACP + H2O  (cytosol)

6. 5-methyl-trans-hex-2-enoyl-ACPNAD+ oxidoreductase (A-specific) (EAR5M6x), EC 1.3.1.9
   5-methyl-trans-hex-2-enoyl-ACP + H+ + NADH -> 5-methyl-hexanoyl-ACP + NAD+  (cytosol)
   Genes: SEEN567_RS33135

7. 5-methyl-hexanoyl-ACPmalonyl-[acyl-carrier-protein] C-acyltransferase (decarboxylating) (3OAS5M6), EC 2.3.1.41
   5-methyl-hexanoyl-ACP + H+ + Malonyl-[acyl-carrier protein] -> 7-methyl-3-oxo-octanoyl-ACP + acyl carrier protein + CO2  (cytosol)
   Genes: SEEN567_RS35270 and SEEN567_RS35250

8. 7-methyl-3-oxo-octanoyl-ACPNADP+ oxidoreductase (3OAR7M8), EC 1.1.1.100
   7-methyl-3-oxo-octanoyl-ACP + H+ + NADPH <-> 7-methyl-3-hydroxy-octanoyl-ACP + NADP+  (cytosol)
   Genes: SEEN567_RS35260

9. 7-methyl-3-hydroxy-octanoyl-ACP hydro-lyase (3HAD7M8), EC 4.2.1.59
   7-methyl-3-hydroxy-octanoyl-ACP -> 7-methyl-trans-oct-2-enoyl-ACP + H2O  (cytosol)

10. 7-methyl-trans-oct-2-enoyl-ACPNAD+ oxidoreductase (A-specific) (EAR7M8x), EC 1.3.1.9
   7-methyl-trans-oct-2-enoyl-ACP + H+ + NADH -> 7-methyl-octanoyl-ACP + NAD+  (cytosol)
   Genes: SEEN567_RS33135

11. 7-methyl-octanoyl-ACPmalonyl-[acyl-carrier-protein] C-acyltransferase (decarboxylating) (3OAS7M8), EC 2.3.1.41
   7-methyl-octanoyl-ACP + H+ + Malonyl-[acyl-carrier protein] -> 9-methyl-3-oxo-decanoyl-ACP + acyl carrier protein + CO2  (cytosol)
   Genes: SEEN567_RS35250 and SEEN567_RS35270

12. 9-methyl-3-oxo-decanoyl-ACPNADP+ oxidoreductase (3OAR9M10), EC 1.1.1.100
   9-methyl-3-oxo-decanoyl-ACP + H+ + NADPH <-> 9-methyl-3-hydroxy-decanoyl-ACP + NADP+  (cytosol)
   Genes: SEEN567_RS35260

13. 9-methyl-3-hydroxy-decanoyl-ACP hydro-lyase (3HAD9M10), EC 4.2.1.59
   9-methyl-3-hydroxy-decanoyl-ACP -> 9-methyl-trans-dec-2-enoyl-ACP + H2O  (cytosol)

14. 9-methyl-trans-dec-2-enoyl-ACPNAD+ oxidoreductase (A-specific) (EAR9M10x), EC 1.3.1.9
   9-methyl-trans-dec-2-enoyl-ACP + H+ + NADH -> 9-methyl-decanoyl-ACP + NAD+  (cytosol)
   Genes: SEEN567_RS33135

15. 9-methyl-decanoyl-ACPmalonyl-[acyl-carrier-protein] C-acyltransferase (decarboxylating) (3OAS9M10), EC 2.3.1.41
   9-methyl-decanoyl-ACP + H+ + Malonyl-[acyl-carrier protein] -> 11-methyl-3-oxo-dodecanoyl-ACP + acyl carrier protein + CO2  (cytosol)
   Genes: SEEN567_RS35250 and SEEN567_RS35270

16. 11-methyl-3-oxo-dodecanoyl-ACPNADP+ oxidoreductase (3OAR11M12), EC 1.1.1.100
   11-methyl-3-oxo-dodecanoyl-ACP + H+ + NADPH <-> 11-methyl-3-hydroxy-dodecanoyl-ACP + NADP+  (cytosol)
   Genes: SEEN567_RS35260

17. 11-methyl-3-hydroxy-dodecanoyl-ACP hydro-lyase (3HAD11M12), EC 4.2.1.59
   11-methyl-3-hydroxy-dodecanoyl-ACP -> 11-methyl-trans-dodec-2-enoyl-ACP + H2O  (cytosol)

18. 11-methyl-trans-dodec-2-enoyl-ACPNAD+ oxidoreductase (A-specific) (EAR11M12x), EC 1.3.1.9
   11-methyl-trans-dodec-2-enoyl-ACP + H+ + NADH -> 11-methyl-dodecanoyl-ACP + NAD+  (cytosol)
   Genes: SEEN567_RS33135

19. 11-methyl-dodecanoyl-ACPmalonyl-[acyl-carrier-protein] C-acyltransferase (decarboxylating) (3OAS11M12), EC 2.3.1.41
   11-methyl-dodecanoyl-ACP + H+ + Malonyl-[acyl-carrier protein] -> 13-methyl-3-oxo-tetra-decanoyl-ACP + acyl carrier protein + CO2  (cytosol)
   Genes: SEEN567_RS35270 and SEEN567_RS35250

20. 13-methyl-3-oxo-tetra-decanoyl-ACPNADP+ oxidoreductase (3OAR13M14), EC 1.1.1.100
   13-methyl-3-oxo-tetra-decanoyl-ACP + H+ + NADPH <-> 13-methyl-3-hydroxy-tetra-decanoyl-ACP + NADP+  (cytosol)
   Genes: SEEN567_RS35260

21. 13-methyl-3-hydroxy-tetra-decanoyl-ACP hydro-lyase (3HAD13M14), EC 4.2.1.59
   13-methyl-3-hydroxy-tetra-decanoyl-ACP -> 13-methyl-trans-tetra-dec-2-enoyl-ACP + H2O  (cytosol)

22. 13-methyl-trans-tetra-dec-2-enoyl-ACPNAD+ oxidoreductase (A-specific) (EAR13M14x), EC 1.3.1.9
   13-methyl-trans-tetra-dec-2-enoyl-ACP + H+ + NADH -> 13-methyl-tetra-decanoyl-ACP + NAD+  (cytosol)
   Genes: SEEN567_RS33135

23. 13-methyl-tetra-decanoyl-ACPmalonyl-[acyl-carrier-protein] C-acyltransferase (decarboxylating) (3OAS13M14), EC 2.3.1.41
   13-methyl-tetra-decanoyl-ACP + H+ + Malonyl-[acyl-carrier protein] -> 15-methyl-3-oxo-hexa-decanoyl-ACP + acyl carrier protein + CO2  (cytosol)
   Genes: SEEN567_RS35270 and SEEN567_RS35250

24. 15-methyl-3-oxo-hexa-decanoyl-ACPNADP+ oxidoreductase (3OAR15M16), EC 1.1.1.100
   15-methyl-3-oxo-hexa-decanoyl-ACP + H+ + NADPH <-> 15-methyl-3-hydroxy-hexa-decanoyl-ACP + NADP+  (cytosol)
   Genes: SEEN567_RS35260

25. 15-methyl-3-hydroxy-hexa-decanoyl-ACP hydro-lyase (3HAD15M16), EC 4.2.1.59
   15-methyl-3-hydroxy-hexa-decanoyl-ACP -> 15-methyl-trans-hexa-dec-2-enoyl-ACP + H2O  (cytosol)

26. 15-methyl-trans-hexa-dec-2-enoyl-ACPNAD+ oxidoreductase (A-specific) (EAR15M16x), EC 1.3.1.9
   15-methyl-trans-hexa-dec-2-enoyl-ACP + H+ + NADH -> 15-methyl-hexa-decanoyl-ACP + NAD+  (cytosol)
   Genes: SEEN567_RS33135

27. 4-methyl-3-oxo-hexanoyl-ACPmalonyl-[acyl-carrier-protein] C-acyltransferase (decarboxylating) (3OAS4M3O6), EC 2.3.1.41
   2-methylbutanoyl-ACP,2-methylbutyryl-ACP + H+ + Malonyl-[acyl-carrier protein] -> 4-methyl-3-oxo-hexanoyl-ACP + acyl carrier protein + CO2  (cytosol)
   Genes: SEEN567_RS35270 and SEEN567_RS35250

28. 4-methyl-3-oxo-hexanoyl-ACPNADP+ oxidoreductase (3OAR4M6), EC 1.1.1.100
   4-methyl-3-oxo-hexanoyl-ACP + H+ + NADPH <-> 4-methyl-3-hydroxy-hexanoyl-ACP + NADP+  (cytosol)
   Genes: SEEN567_RS35260

29. 4-methyl-3-hydroxy-hexanoyl-ACP hydro-lyase (3HAD4M6), EC 4.2.1.59
   4-methyl-3-hydroxy-hexanoyl-ACP -> 4-methyl-trans-hex-2-enoyl-ACP + H2O  (cytosol)

30. 4-methyl-trans-hex-2-enoyl-ACPNAD+ oxidoreductase (A-specific) (EAR4M6x), EC 1.3.1.9
   4-methyl-trans-hex-2-enoyl-ACP + H+ + NADH -> 4-methyl-hexanoyl-ACP + NAD+  (cytosol)
   Genes: SEEN567_RS33135

31. 4-methyl-hexanoyl-ACPmalonyl-[acyl-carrier-protein] C-acyltransferase (decarboxylating) (3OAS4M6), EC 2.3.1.41
   4-methyl-hexanoyl-ACP + H+ + Malonyl-[acyl-carrier protein] -> 6-methyl-3-oxo-octanoyl-ACP + acyl carrier protein + CO2  (cytosol)
   Genes: SEEN567_RS35250 and SEEN567_RS35270

32. 6-methyl-3-oxo-octanoyl-ACPNADP+ oxidoreductase (3OAR6M8), EC 1.1.1.100
   6-methyl-3-oxo-octanoyl-ACP + H+ + NADPH <-> 6-methyl-3-hydroxy-octanoyl-ACP + NADP+  (cytosol)
   Genes: SEEN567_RS35260

33. 6-methyl-3-hydroxy-octanoyl-ACP hydro-lyase (3HAD6M8), EC 4.2.1.59
   6-methyl-3-hydroxy-octanoyl-ACP -> 6-methyl-trans-oct-2-enoyl-ACP + H2O  (cytosol)

34. 6-methyl-trans-oct-2-enoyl-ACPNAD+ oxidoreductase (A-specific) (EAR6M8x), EC 1.3.1.9
   6-methyl-trans-oct-2-enoyl-ACP + H+ + NADH -> 6-methyl-octanoyl-ACP + NAD+  (cytosol)
   Genes: SEEN567_RS33135

35. 6-methyl-octanoyl-ACPmalonyl-[acyl-carrier-protein] C-acyltransferase (decarboxylating) (3OAS6M8), EC 2.3.1.41
   6-methyl-octanoyl-ACP + H+ + Malonyl-[acyl-carrier protein] -> 8-methyl-3-oxo-decanoyl-ACP + acyl carrier protein + CO2  (cytosol)
   Genes: SEEN567_RS35250 and SEEN567_RS35270

36. 8-methyl-3-oxo-decanoyl-ACPNADP+ oxidoreductase (3OAR8M10), EC 1.1.1.100
   8-methyl-3-oxo-decanoyl-ACP + H+ + NADPH <-> 8-methyl-3-hydroxy-decanoyl-ACP + NADP+  (cytosol)
   Genes: SEEN567_RS35260

37. 8-methyl-3-hydroxy-decanoyl-ACP hydro-lyase (3HAD8M10), EC 4.2.1.59
   8-methyl-3-hydroxy-decanoyl-ACP -> 8-methyl-trans-dec-2-enoyl-ACP + H2O  (cytosol)

38. 8-methyl-trans-dec-2-enoyl-ACPNAD+ oxidoreductase (A-specific) (EAR8M10x), EC 1.3.1.9
   8-methyl-trans-dec-2-enoyl-ACP + H+ + NADH -> 8-methyl-decanoyl-ACP + NAD+  (cytosol)
   Genes: SEEN567_RS33135

39. 8-methyl-decanoyl-ACPmalonyl-[acyl-carrier-protein] C-acyltransferase (decarboxylating) (3OAS8M10), EC 2.3.1.41
   8-methyl-decanoyl-ACP + H+ + Malonyl-[acyl-carrier protein] -> 10-methyl-3-oxo-dodecanoyl-ACP + acyl carrier protein + CO2  (cytosol)
   Genes: SEEN567_RS35250 and SEEN567_RS35270

40. 10-methyl-3-oxo-dodecanoyl-ACPNADP+ oxidoreductase (3OAR10M12), EC 1.1.1.100
   10-methyl-3-oxo-dodecanoyl-ACP + H+ + NADPH <-> 10-methyl-3-hydroxy-dodecanoyl-ACP + NADP+  (cytosol)
   Genes: SEEN567_RS35260

41. 10-methyl-3-hydroxy-dodecanoyl-ACP hydro-lyase (3HAD10M12), EC 4.2.1.59
   10-methyl-3-hydroxy-dodecanoyl-ACP -> 10-methyl-trans-dodec-2-enoyl-ACP + H2O  (cytosol)

42. 10-methyl-trans-dodec-2-enoyl-ACPNAD+ oxidoreductase (A-specific) (EAR10M12x), EC 1.3.1.9
   10-methyl-trans-dodec-2-enoyl-ACP + H+ + NADH -> 10-methyl-dodecanoyl-ACP + NAD+  (cytosol)
   Genes: SEEN567_RS33135

43. 10-methyl-dodecanoyl-ACPmalonyl-[acyl-carrier-protein] C-acyltransferase (decarboxylating) (3OAS10M12), EC 2.3.1.41
   10-methyl-dodecanoyl-ACP + H+ + Malonyl-[acyl-carrier protein] -> 12-methyl-3-oxo-tetra-decanoyl-ACP + acyl carrier protein + CO2  (cytosol)
   Genes: SEEN567_RS35250 and SEEN567_RS35270

44. 12-methyl-3-oxo-tetra-decanoyl-ACPNADP+ oxidoreductase (3OAR12M14), EC 1.1.1.100
   12-methyl-3-oxo-tetra-decanoyl-ACP + H+ + NADPH <-> 12-methyl-3-hydroxy-tetra-decanoyl-ACP + NADP+  (cytosol)
   Genes: SEEN567_RS35260

45. 12-methyl-3-hydroxy-tetra-decanoyl-ACP hydro-lyase (3HAD12M14), EC 4.2.1.59
   12-methyl-3-hydroxy-tetra-decanoyl-ACP -> 12-methyl-trans-tetra-dec-2-enoyl-ACP + H2O  (cytosol)

46. 12-methyl-trans-tetra-dec-2-enoyl-ACPNAD+ oxidoreductase (A-specific) (EAR12M14x), EC 1.3.1.9
   12-methyl-trans-tetra-dec-2-enoyl-ACP + H+ + NADH -> 12-methyl-tetra-decanoyl-ACP + NAD+  (cytosol)
   Genes: SEEN567_RS33135

47. 12-methyl-tetra-decanoyl-ACPmalonyl-[acyl-carrier-protein] C-acyltransferase (decarboxylating) (3OAS12M14), EC 2.3.1.41
   12-methyl-tetra-decanoyl-ACP + H+ + Malonyl-[acyl-carrier protein] -> 14-methyl-3-oxo-hexa-decanoyl-ACP + acyl carrier protein + CO2  (cytosol)
   Genes: SEEN567_RS35270 and SEEN567_RS35250

48. 14-methyl-3-oxo-hexa-decanoyl-ACPNADP+ oxidoreductase (3OAR14M16), EC 1.1.1.100
   14-methyl-3-oxo-hexa-decanoyl-ACP + H+ + NADPH <-> 14-methyl-3-hydroxy-hexa-decanoyl-ACP + NADP+  (cytosol)
   Genes: SEEN567_RS35260

49. 14-methyl-3-hydroxy-hexa-decanoyl-ACP hydro-lyase (3HAD14M16), EC 4.2.1.59
   14-methyl-3-hydroxy-hexa-decanoyl-ACP -> 14-methyl-trans-hexa-dec-2-enoyl-ACP + H2O  (cytosol)

50. 14-methyl-trans-hexa-dec-2-enoyl-ACPNAD+ oxidoreductase (A-specific) (EAR14M16x), EC 1.3.1.9
   14-methyl-trans-hexa-dec-2-enoyl-ACP + H+ + NADH -> 14-methyl-hexa-decanoyl-ACP + NAD+  (cytosol)
   Genes: SEEN567_RS33135

51. 10-methyl-trans-undec-2-enoyl-ACPNAD+ oxidoreductase (A-specific) (EAR10M11x), EC 1.3.1.9
   10-methyl-trans-undec-2-enoyl-ACP + H+ + NADH -> 10-methyl-undecanoyl-ACP + NAD+  (cytosol)
   Genes: SEEN567_RS33135

52. 10-methyl-undecanoyl-ACPmalonyl-[acyl-carrier-protein] C-acyltransferase (decarboxylating) (3OAS10M11), EC 2.3.1.41
   10-methyl-undecanoyl-ACP + H+ + Malonyl-[acyl-carrier protein] -> 12-methyl-3-oxo-tridecanoyl-ACP + acyl carrier protein + CO2  (cytosol)
   Genes: SEEN567_RS35270 and SEEN567_RS35250

53. 12-methyl-3-oxo-tridecanoyl-ACPNADP+ oxidoreductase (3OAR12M13), EC 1.1.1.100
   12-methyl-3-oxo-tridecanoyl-ACP + H+ + NADPH <-> 12-methyl-3-hydroxy-tridecanoyl-ACP + NADP+  (cytosol)
   Genes: SEEN567_RS35260

54. 12-methyl-trans-tridec-2-enoyl-ACPNAD+ oxidoreductase (A-specific) (EAR12M13x), EC 1.3.1.9
   12-methyl-trans-tridec-2-enoyl-ACP + H+ + NADH -> 12-methyl-tridecanoyl-ACP + NAD+  (cytosol)
   Genes: SEEN567_RS33135

55. 12-methyl-tridecanoyl-ACPmalonyl-[acyl-carrier-protein] C-acyltransferase (decarboxylating) (3OAS12M13), EC 2.3.1.41
   12-methyl-tridecanoyl-ACP + H+ + Malonyl-[acyl-carrier protein] -> 14-methyl-3-oxo-pentadecanoyl-ACP + acyl carrier protein + CO2  (cytosol)
   Genes: SEEN567_RS35270 and SEEN567_RS35250

56. 14-methyl-3-oxo-pentadecanoyl-ACPNADP+ oxidoreductase (3OAR14M15), EC 1.1.1.100
   14-methyl-3-oxo-pentadecanoyl-ACP + H+ + NADPH <-> 14-methyl-3-hydroxy-pentadecanoyl-ACP + NADP+  (cytosol)
   Genes: SEEN567_RS35260

57. 14-methyl-trans-pentadec-2-enoyl-ACPNAD+ oxidoreductase (A-specific) (EAR14M15x), EC 1.3.1.9
   14-methyl-trans-pentadec-2-enoyl-ACP + H+ + NADH -> 14-methyl-pentadecanoyl-ACP + NAD+  (cytosol)
   Genes: SEEN567_RS33135

58. 4-methyl-trans-pent-2-enoyl-ACPNAD+ oxidoreductase (A-specific) (EAR4M5x), EC 1.3.1.9
   4-methyl-trans-pent-2-enoyl-ACP + H+ + NADH -> 4-methyl-pentanoyl-ACP + NAD+  (cytosol)
   Genes: SEEN567_RS33135

59. 4-methyl-pentanoyl-ACPmalonyl-[acyl-carrier-protein] C-acyltransferase (decarboxylating) (3OAS4M5), EC 2.3.1.41
   4-methyl-pentanoyl-ACP + H+ + Malonyl-[acyl-carrier protein] -> 6-methyl-3-oxo-heptanoyl-ACP + acyl carrier protein + CO2  (cytosol)
   Genes: SEEN567_RS35270 and SEEN567_RS35250

60. 6-methyl-3-oxo-heptanoyl-ACPNADP+ oxidoreductase (3OAR6M7), EC 1.1.1.100
   6-methyl-3-oxo-heptanoyl-ACP + H+ + NADPH <-> 6-methyl-3-hydroxy-heptanoyl-ACP + NADP+  (cytosol)
   Genes: SEEN567_RS35260

61. 6-methyl-trans-hept-2-enoyl-ACPNAD+ oxidoreductase (A-specific) (EAR6M7x), EC 1.3.1.9
   6-methyl-trans-hept-2-enoyl-ACP + H+ + NADH -> 6-methyl-heptanoyl-ACP + NAD+  (cytosol)
   Genes: SEEN567_RS33135

62. 6-methyl-heptanoyl-ACPmalonyl-[acyl-carrier-protein] C-acyltransferase (decarboxylating) (3OAS6M7), EC 2.3.1.41
   6-methyl-heptanoyl-ACP + H+ + Malonyl-[acyl-carrier protein] -> 8-methyl-3-oxo-nonanoyl-ACP + acyl carrier protein + CO2  (cytosol)
   Genes: SEEN567_RS35250 and SEEN567_RS35270

63. 8-methyl-3-oxo-nonanoyl-ACPNADP+ oxidoreductase (3OAR8M9), EC 1.1.1.100
   8-methyl-3-oxo-nonanoyl-ACP + H+ + NADPH <-> 8-methyl-3-hydroxy-nonanoyl-ACP + NADP+  (cytosol)
   Genes: SEEN567_RS35260

64. 8-methyl-trans-non-2-enoyl-ACPNAD+ oxidoreductase (A-specific) (EAR8M9x), EC 1.3.1.9
   8-methyl-trans-non-2-enoyl-ACP + H+ + NADH -> 8-methyl-nonanoyl-ACP + NAD+  (cytosol)
   Genes: SEEN567_RS33135

65. 8-methyl-nonanoyl-ACPmalonyl-[acyl-carrier-protein] C-acyltransferase (decarboxylating) (3OAS8M9), EC 2.3.1.41
   8-methyl-nonanoyl-ACP + H+ + Malonyl-[acyl-carrier protein] -> 10-methyl-3-oxo-undecanoyl-ACP + acyl carrier protein + CO2  (cytosol)
   Genes: SEEN567_RS35250 and SEEN567_RS35270

66. 10-methyl-3-oxo-undecanoyl-ACPNADP+ oxidoreductase (3OAR10M11), EC 1.1.1.100
   10-methyl-3-oxo-undecanoyl-ACP + H+ + NADPH <-> 10-methyl-3-hydroxy-undecanoyl-ACP + NADP+  (cytosol)
   Genes: SEEN567_RS35260

67. 3-hydroxyacyl-CoA dehydratase (3-hydroxyisobutyryl-CoA) (ECOAH12), EC 4.2.1.17
   2-Methylprop-2-enoyl-CoA + H2O -> (S)-3-Hydroxyisobutyryl-CoA  (cytosol)
   Genes: SEEN567_RS43110 or SEEN567_RS31940

68. 2-Methylprop-2-enoyl-CoA (2-Methylbut-2-enoyl-CoA) (ECOAH9), EC 4.2.1.17
   2-methylcrotonoyl-CoA(4-) + H2O <-> (2S,3S)-3-hydroxy-2-methylbutanoyl-CoA(4-)  (cytosol)
   Genes: SEEN567_RS43110 or SEEN567_RS31940

69. 3-hydroxyacyl-CoA dehydrogenase (2-Methylacetoacetyl-CoA) (HACD9), EC 1.1.1.35
   (2S,3S)-3-hydroxy-2-methylbutanoyl-CoA(4-) + NAD+ <-> 2-methylacetoacetyl-CoA(4-) + H+ + NADH  (cytosol)
   Genes: (unknown gene and (SEEN567_RS31940 or SEEN567_RS43110)) or (SEEN567_RS43110 or SEEN567_RS31940)

70. Fatty-Acid- Coenzyme A Ligase (Tetradecanoate) (FACOAL140i), EC 6.2.1.3
   ATP + CoA + tetradecanoate (n-C14:0) -> AMP + Diphosphate + Tetradecanoyl-CoA (n-C14:0CoA)  (cytosol)
   Genes: SEEN567_RS28670 or WP_001532413.1

71. C160 Fatty Acid Activation (FACOAL160i), EC 6.2.1.3
   ATP + CoA + Hexadecanoate (n-C16:0) -> AMP + Palmitoyl-CoA (n-C16:0CoA) + Diphosphate  (cytosol)
   Genes: WP_001532413.1 or SEEN567_RS28670

72. Fatty-Acid- Coenzyme A Ligase (Hexadecenoate) (FACOAL161)
   ATP + CoA + Hexadecenoate (n-C16:1) <-> AMP + Hexadecenoyl-CoA (n-C16:1CoA) + Diphosphate  (cytosol)
   Genes: SEEN567_RS28670 or WP_001532413.1

73. C180 Fatty Acid Activation (FACOAL180i), EC 6.2.1.3
   ATP + CoA + octadecanoate (n-C18:0) -> AMP + Diphosphate + Stearoyl-CoA (n-C18:0CoA)  (cytosol)
   Genes: WP_001532413.1 or SEEN567_RS28670

74. C181 Fatty Acid Activation (FACOAL181i), EC 6.2.1.3
   ATP + CoA + octadecenoate (n-C18:1) -> AMP + Octadecenoyl-CoA (n-C18:1CoA) + Diphosphate  (cytosol)
   Genes: SEEN567_RS28670 or WP_001532413.1

75. fatty-acid--CoA ligase (ANTEISO15) (FACOALAI15), EC 6.2.1.3
   ATP + CoA + Fatty acid (Anteiso-C15:0) <-> fa4coa,Anteiso-C15:0 CoA Anteisopentadecanoyl-CoA + AMP + Diphosphate  (cytosol)
   Genes: WP_001532413.1 or SEEN567_RS28670

76. fatty-acid--CoA ligase (ANTEISO17) (FACOALAI17), EC 6.2.1.3
   ATP + CoA + Fatty acid (Anteiso-C17:0) <-> fa12coa,Anteiso-C17:0 CoA Anteisoheptadecanoyl-CoA + AMP + Diphosphate  (cytosol)
   Genes: SEEN567_RS28670 or WP_001532413.1

77. fatty-acid--CoA ligase (ISO14) (FACOALI14), EC 6.2.1.3
   ATP + CoA + Fatty acid (Iso-C14:0) <-> AMP + fa1coa,Iso-C14:0 CoA Isotetradecanoyl-CoA + Diphosphate  (cytosol)
   Genes: WP_001532413.1 or SEEN567_RS28670

78. fatty-acid--CoA ligase (ISO15) (FACOALI15), EC 6.2.1.3
   ATP + CoA + Fatty acid (Iso-C15:0) <-> AMP + fa3coa,Iso-C15:0 CoA Isopentadecanoyl-CoA + Diphosphate  (cytosol)
   Genes: SEEN567_RS28670 or WP_001532413.1

79. fatty-acid--CoA ligase (ISO16) (FACOALI16), EC 6.2.1.3
   ATP + CoA + Fatty acid (iso-C16:0) <-> AMP + fa6coa,Iso-C16:0 CoA Isohexadecanoyl-CoA + Diphosphate  (cytosol)
   Genes: WP_001532413.1 or SEEN567_RS28670

80. fatty-acid--CoA ligase (ISO17) (FACOALI17), EC 6.2.1.3
   ATP + CoA + Fatty acid (Iso-C17:0) <-> AMP + fa11coa, Iso-C17:0 CoA Isoheptadecanoyl-CoA + Diphosphate  (cytosol)
   Genes: WP_001532413.1 or SEEN567_RS28670

81. 3-hydroxyacyl-CoA dehydrogenase (acetoacetyl-CoA) (HACD1), EC 1.1.1.35
   Acetoacetyl-CoA + H+ + NADH <-> (S)-3-hydroxybutanoyl-CoA(4-) + NAD+  (cytosol)
   Genes: (unknown gene and (SEEN567_RS43110 or SEEN567_RS31940)) or (SEEN567_RS43110 or SEEN567_RS31940)

82. 3-hydroxyacyl-CoA dehydratase (3-hydroxybutanoyl-CoA) (ECOAH1), EC 4.2.1.17
   (S)-3-hydroxybutanoyl-CoA(4-) <-> crotonoyl-CoA(4-) + H2O  (cytosol)
   Genes: SEEN567_RS43110 or SEEN567_RS31940

83. 3-hydroxyacyl-CoA dehydrogenase (3-oxohexanoyl-CoA) (HACD2), EC 1.1.1.35
   3-Oxohexanoyl-CoA + H+ + NADH <-> (S)-3-Hydroxyhexanoyl-CoA + NAD+  (cytosol)
   Genes: (unknown gene and (SEEN567_RS31940 or SEEN567_RS43110)) or (SEEN567_RS31940 or SEEN567_RS43110)

84. 3-hydroxyacyl-CoA dehydrogenase (3-oxooctanoyl-CoA) (HACD3), EC 1.1.1.35
   3-Oxooctanoyl-CoA + H+ + NADH <-> (S)-3-Hydroxyoctanoyl-CoA + NAD+  (cytosol)
   Genes: (unknown gene and (SEEN567_RS43110 or SEEN567_RS31940)) or (SEEN567_RS43110 or SEEN567_RS31940)

85. 3-hydroxyacyl-CoA dehydratase (3-hydroxyoctanoyl-CoA) (ECOAH3), EC 4.2.1.17
   (S)-3-Hydroxyoctanoyl-CoA <-> H2O + trans-Oct-2-enoyl-CoA  (cytosol)
   Genes: SEEN567_RS43110 or SEEN567_RS31940

86. 3-hydroxyacyl-CoA dehydrogenase (3-oxodecanoyl-CoA) (HACD4), EC 1.1.1.35
   3-Oxodecanoyl-CoA + H+ + NADH <-> (S)-3-Hydroxydecanoyl-CoA + NAD+  (cytosol)
   Genes: ((SEEN567_RS31940 or SEEN567_RS43110) and unknown gene) or (SEEN567_RS43110 or SEEN567_RS31940)

87. 3-hydroxyacyl-CoA dehydratase (3-hydroxydecanoyl-CoA) (ECOAH4), EC 4.2.1.17
   (S)-3-Hydroxydecanoyl-CoA <-> trans-Dec-2-enoyl-CoA + H2O  (cytosol)
   Genes: SEEN567_RS43110 or SEEN567_RS31940

88. 3-hydroxyacyl-CoA dehydrogenase (3-oxododecanoyl-CoA) (HACD5), EC 1.1.1.35
   3-Oxododecanoyl-CoA + H+ + NADH <-> (S)-3-Hydroxydodecanoyl-CoA + NAD+  (cytosol)
   Genes: (unknown gene and (SEEN567_RS31940 or SEEN567_RS43110)) or (SEEN567_RS43110 or SEEN567_RS31940)

89. 3-hydroxyacyl-CoA dehydratase (3-hydroxydodecanoyl-CoA) (ECOAH5), EC 4.2.1.17
   (S)-3-Hydroxydodecanoyl-CoA <-> trans-Dodec-2-enoyl-CoA + H2O  (cytosol)
   Genes: SEEN567_RS43110 or SEEN567_RS31940

90. 3-hydroxyacyl-CoA dehydrogenase (3-oxotetradecanoyl-CoA) (HACD6), EC 1.1.1.35
   3-Oxotetradecanoyl-CoA + H+ + NADH <-> (S)-3-Hydroxytetradecanoyl-CoA + NAD+  (cytosol)
   Genes: (unknown gene and (SEEN567_RS43110 or SEEN567_RS31940)) or (SEEN567_RS43110 or SEEN567_RS31940)

91. 3-hydroxyacyl-CoA dehydratase (3-hydroxytetradecanoyl-CoA) (ECOAH6), EC 4.2.1.17
   (S)-3-Hydroxytetradecanoyl-CoA <-> H2O + trans-Tetradec-2-enoyl-CoA  (cytosol)
   Genes: SEEN567_RS31940 or SEEN567_RS43110

92. 3-hydroxyacyl-CoA dehydrogenase (3-oxohexadecanoyl-CoA) (HACD7), EC 1.1.1.35
   3-oxopalmitoyl-CoA(4-) + H+ + NADH <-> (S)-3-Hydroxyhexadecanoyl-CoA + NAD+  (cytosol)
   Genes: ((SEEN567_RS43110 or SEEN567_RS31940) and unknown gene) or (SEEN567_RS31940 or SEEN567_RS43110)

93. 3-hydroxyacyl-CoA dehydratase (3-hydroxyhexadecanoyl-CoA) (ECOAH7), EC 4.2.1.17
   (S)-3-Hydroxyhexadecanoyl-CoA <-> H2O + trans-Hexadec-2-enoyl-CoA  (cytosol)
   Genes: SEEN567_RS31940 or SEEN567_RS43110

94. 3-hydroxyadipyl-CoA dehydrogenase (NADH) (HADPCOADH3), EC 1.1.1.35
   (3S)-3-Hydroxyadipyl-CoA + NAD+ -> H+ + NADH + 3-Oxoadipyl-CoA  (cytosol)
   Genes: (unknown gene and (SEEN567_RS43110 or SEEN567_RS31940)) or (SEEN567_RS31940 or SEEN567_RS43110)

95. beta-ketoacyl-ACP synthase (KAS14), EC 2.3.1.41
   Acetyl-ACP + H+ + Malonyl-[acyl-carrier protein] -> acyl carrier protein + Acetoacetyl-ACP + CO2  (cytosol)
   Genes: (SEEN567_RS35270 and SEEN567_RS35250) or SEEN567_RS43160

96. 3-oxoacyl-[acyl-carrier-protein] reductase (n-C4:0) (3OAR40), EC 1.1.1.100
   Acetoacetyl-ACP + H+ + NADPH <-> (3R)-3-Hydroxyacyl-[acyl-carrier protein] + NADP+  (cytosol)
   Genes: SEEN567_RS35260

97. 3-hydroxyacyl-[acyl-carrier-protein] dehydratase (n-C4:0) (3HAD40), EC 4.2.1.59
   (3R)-3-Hydroxyacyl-[acyl-carrier protein] -> But-2-enoyl-[acyl-carrier protein] + H2O  (cytosol)

98. enoyl-[acyl-carrier-protein] reductase (NADH) (n-C4:0) (EAR40x), EC 1.3.1.9
   But-2-enoyl-[acyl-carrier protein] + H+ + NADH -> Butyryl-ACP (n-C4:0ACP) + NAD+  (cytosol)
   Genes: SEEN567_RS33135

99. 3-oxoacyl-[acyl-carrier-protein] synthase (n-C6:0) (3OAS60), EC 2.3.1.41
   Butyryl-ACP (n-C4:0ACP) + H+ + Malonyl-[acyl-carrier protein] -> 3-Oxohexanoyl-[acyl-carrier protein] + acyl carrier protein + CO2  (cytosol)
   Genes: (SEEN567_RS35270 and SEEN567_RS35250) or SEEN567_RS43160

100. 3-oxoacyl-[acyl-carrier-protein] reductase (n-C6:0) (3OAR60), EC 1.1.1.100
   3-Oxohexanoyl-[acyl-carrier protein] + H+ + NADPH <-> (R)-3-Hydroxyhexanoyl-[acyl-carrier protein] + NADP+  (cytosol)
   Genes: SEEN567_RS35260

101. 3-hydroxyacyl-[acyl-carrier-protein] dehydratase (n-C6:0) (3HAD60), EC 4.2.1.59
   (R)-3-Hydroxyhexanoyl-[acyl-carrier protein] -> H2O + trans-Hex-2-enoyl-[acyl-carrier protein]  (cytosol)

102. enoyl-[acyl-carrier-protein] reductase (NADH) (n-C6:0) (EAR60x), EC 1.3.1.9
   H+ + NADH + trans-Hex-2-enoyl-[acyl-carrier protein] -> Hexanoyl-ACP (n-C6:0ACP) + NAD+  (cytosol)
   Genes: SEEN567_RS33135

103. 3-oxoacyl-[acyl-carrier-protein] synthase (n-C8:0) (3OAS80), EC 2.3.1.41
   H+ + Hexanoyl-ACP (n-C6:0ACP) + Malonyl-[acyl-carrier protein] -> 3-Oxooctanoyl-[acyl-carrier protein] + acyl carrier protein + CO2  (cytosol)
   Genes: (SEEN567_RS35270 and SEEN567_RS35250) or SEEN567_RS43160

104. 3-oxoacyl-[acyl-carrier-protein] reductase (n-C8:0) (3OAR80), EC 1.1.1.100
   3-Oxooctanoyl-[acyl-carrier protein] + H+ + NADPH <-> (R)-3-Hydroxyoctanoyl-[acyl-carrier protein] + NADP+  (cytosol)
   Genes: SEEN567_RS35260

105. 3-hydroxyacyl-[acyl-carrier-protein] dehydratase (n-C8:0) (3HAD80), EC 4.2.1.59
   (R)-3-Hydroxyoctanoyl-[acyl-carrier protein] -> H2O + trans-Oct-2-enoyl-[acyl-carrier protein]  (cytosol)

106. enoyl-[acyl-carrier-protein] reductase (NADH) (n-C8:0) (EAR80x), EC 1.3.1.9
   H+ + NADH + trans-Oct-2-enoyl-[acyl-carrier protein] -> NAD+ + Octanoyl-ACP (n-C8:0ACP)  (cytosol)
   Genes: SEEN567_RS33135

107. 3-oxoacyl-[acyl-carrier-protein] synthase (n-C10:0) (3OAS100), EC 2.3.1.41
   H+ + Malonyl-[acyl-carrier protein] + Octanoyl-ACP (n-C8:0ACP) -> 3-Oxodecanoyl-[acyl-carrier protein] + acyl carrier protein + CO2  (cytosol)
   Genes: (SEEN567_RS35250 and SEEN567_RS35270) or SEEN567_RS43160

108. 3-oxoacyl-[acyl-carrier-protein] reductase (n-C10:0) (3OAR100), EC 1.1.1.100
   3-Oxodecanoyl-[acyl-carrier protein] + H+ + NADPH <-> (R)-3-Hydroxydecanoyl-[acyl-carrier protein] + NADP+  (cytosol)
   Genes: SEEN567_RS35260

109. 3-hydroxyacyl-[acyl-carrier-protein] dehydratase (n-C10:0) (3HAD100), EC 4.2.1.59
   (R)-3-Hydroxydecanoyl-[acyl-carrier protein] -> H2O + trans-Dec-2-enoyl-[acyl-carrier protein]  (cytosol)

110. enoyl-[acyl-carrier-protein] reductase (NADH) (n-C10:0) (EAR100x), EC 1.3.1.9
   H+ + NADH + trans-Dec-2-enoyl-[acyl-carrier protein] -> Decanoyl-ACP (n-C10:0ACP) + NAD+  (cytosol)
   Genes: SEEN567_RS33135

111. 3-oxoacyl-[acyl-carrier-protein] synthase (n-C12:0) (3OAS120), EC 2.3.1.41
   Decanoyl-ACP (n-C10:0ACP) + H+ + Malonyl-[acyl-carrier protein] -> 3-Oxododecanoyl-[acyl-carrier protein] + acyl carrier protein + CO2  (cytosol)
   Genes: (SEEN567_RS35270 and SEEN567_RS35250) or SEEN567_RS43160

112. 3-oxoacyl-[acyl-carrier-protein] reductase (n-C12:0) (3OAR120), EC 1.1.1.100
   3-Oxododecanoyl-[acyl-carrier protein] + H+ + NADPH <-> (R)-3-Hydroxydodecanoyl-[acyl-carrier protein] + NADP+  (cytosol)
   Genes: SEEN567_RS35260

113. 3-hydroxyacyl-[acyl-carrier-protein] dehydratase (n-C12:0) (3HAD120), EC 4.2.1.59
   (R)-3-Hydroxydodecanoyl-[acyl-carrier protein] -> H2O + trans-Dodec-2-enoyl-[acyl-carrier protein]  (cytosol)

114. enoyl-[acyl-carrier-protein] reductase (NADH) (n-C12:0) (EAR120x), EC 1.3.1.9
   H+ + NADH + trans-Dodec-2-enoyl-[acyl-carrier protein] -> Dodecanoyl-ACP (n-C12:0ACP) + NAD+  (cytosol)
   Genes: SEEN567_RS33135

115. 3-oxoacyl-[acyl-carrier-protein] synthase (n-C14:0) (3OAS140), EC 2.3.1.41
   Dodecanoyl-ACP (n-C12:0ACP) + H+ + Malonyl-[acyl-carrier protein] -> 3-Oxotetradecanoyl-[acyl-carrier protein] + acyl carrier protein + CO2  (cytosol)
   Genes: (SEEN567_RS35270 and SEEN567_RS35250) or SEEN567_RS43160

116. 3-oxoacyl-[acyl-carrier-protein] reductase (n-C14:0) (3OAR140), EC 1.1.1.100
   3-Oxotetradecanoyl-[acyl-carrier protein] + H+ + NADPH <-> (R)-3-Hydroxytetradecanoyl-[acyl-carrier protein] + NADP+  (cytosol)
   Genes: SEEN567_RS35260

117. 3-hydroxyacyl-[acyl-carrier-protein] dehydratase (n-C14:0) (3HAD140), EC 4.2.1.59
   (R)-3-Hydroxytetradecanoyl-[acyl-carrier protein] -> H2O + trans-Tetradec-2-enoyl-[acyl-carrier protein]  (cytosol)

118. enoyl-[acyl-carrier-protein] reductase (NADH) (n-C14:0) (EAR140x), EC 1.3.1.9
   H+ + NADH + trans-Tetradec-2-enoyl-[acyl-carrier protein] -> Myristoyl-ACP (n-C14:0ACP) + NAD+  (cytosol)
   Genes: SEEN567_RS33135

119. 3-oxoacyl-[acyl-carrier-protein] synthase (n-C16:0) (3OAS160), EC 2.3.1.41
   H+ + Malonyl-[acyl-carrier protein] + Myristoyl-ACP (n-C14:0ACP) -> 3-Oxohexadecanoyl-[acyl-carrier protein] + acyl carrier protein + CO2  (cytosol)
   Genes: (SEEN567_RS35270 and SEEN567_RS35250) or SEEN567_RS43160

120. 3-oxoacyl-[acyl-carrier-protein] reductase (n-C16:0) (3OAR160), EC 1.1.1.100
   3-Oxohexadecanoyl-[acyl-carrier protein] + H+ + NADPH <-> R-3-hydroxypalmitoyl-[acyl-carrier protein] + NADP+  (cytosol)
   Genes: SEEN567_RS35260

121. 3-hydroxyacyl-[acyl-carrier-protein] dehydratase (n-C16:0) (3HAD160), EC 4.2.1.59
   R-3-hydroxypalmitoyl-[acyl-carrier protein] -> H2O + trans-Hexadec-2-enoyl-[acyl-carrier protein]  (cytosol)

122. enoyl-[acyl-carrier-protein] reductase (NADH) (n-C16:0) (EAR160x), EC 1.3.1.9
   H+ + NADH + trans-Hexadec-2-enoyl-[acyl-carrier protein] -> NAD+ + Palmitoyl-ACP (n-C16:0ACP)  (cytosol)
   Genes: SEEN567_RS33135

123. 3-oxoacyl-[acyl-carrier-protein] synthase (n-C18:0) (3OAS180), EC 2.3.1.41
   H+ + Malonyl-[acyl-carrier protein] + Palmitoyl-ACP (n-C16:0ACP) -> 3-Oxooctadecanoyl-[acyl-carrier protein] + acyl carrier protein + CO2  (cytosol)
   Genes: SEEN567_RS35250 and SEEN567_RS35270

124. 3-oxoacyl-[acyl-carrier-protein] reductase (n-C18:0) (3OAR180), EC 1.1.1.100
   3-Oxooctadecanoyl-[acyl-carrier protein] + H+ + NADPH <-> (R)-3-Hydroxyoctadecanoyl-[acyl-carrier protein] + NADP+  (cytosol)
   Genes: SEEN567_RS35260

125. 3-hydroxyacyl-[acyl-carrier-protein] dehydratase (n-C18:0) (3HAD180), EC 4.2.1.59
   (R)-3-Hydroxyoctadecanoyl-[acyl-carrier protein] -> H2O + trans-octadec-2-enoyl-[acyl-carrier protein]  (cytosol)

126. enoyl-[acyl-carrier-protein] reductase (NADH) (n-C18:0) (EAR180x), EC 1.3.1.9
   H+ + NADH + trans-octadec-2-enoyl-[acyl-carrier protein] -> NAD+ + Octadecanoyl-ACP (n-C18:0ACP)  (cytosol)
   Genes: SEEN567_RS33135

127. Palmitoyl Coenzyme A Hydrolase (RE0578C)
   docosanoylcoa + H2O <-> CoA + Behenic acid + H+  (cytosol)
   Genes: SEEN567_RS26800 or WP_000425488.1

128. Palmitoyl Coenzyme A Hydrolase (RE0579C), EC 3.1.2.2
   H2O + tetracosanoyl-CoA (n-C24:0CoA) <-> CoA + H+ + lignocerate  (cytosol)
   Genes: WP_000425488.1 or SEEN567_RS26800

129. RE3237 (RE3237C)
   H2O + nervonyl coenzyme A <-> CoA + H+ + nervonate  (cytosol)
   Genes: WP_000425488.1 or SEEN567_RS26800

130. RE3238 (RE3238C)
   11-cis-eicosenoyl-CoA + H2O <-> Eicosenoic acid + CoA + H+  (cytosol)
   Genes: SEEN567_RS26800 or WP_000425488.1

131. RE3239 (RE3239C)
   cis-13-docosenoyl-CoA + H2O <-> CoA + docosenoic acid (C22:1) + H+  (cytosol)
   Genes: SEEN567_RS26800 or WP_000425488.1

Genes: SEEN567_RS35260, SEEN567_RS35250, SEEN567_RS35270, SEEN567_RS43160, SEEN567_RS33135, SEEN567_RS43110, SEEN567_RS31940, SEEN567_RS28670, WP_001532413.1, SEEN567_RS26800, WP_000425488.1